Model Exported from COBRA Toolbox (emilpaulitz/PCM): Thiamine metabolism
Organism: Arabidopsis thaliana
16 reactions and 9 genes.

- Cysteine + [Enzyme]-cysteine ⇌ L-Alanine + [Enzyme]-S-sulfanylcysteine in the chloroplast. L-cysteine:[enzyme]-cysteine sulfurtransferase (EC 2.8.1.7), encoded by LOC117916767.
- Adenosine 5-triphosphate + 5-phosphoribosyl-N-formyl glycineamidine → Adenosine 5-diphosphate + Orthophosphate + H+, proton + 5-Aminoimidazole ribonucleotide in the chloroplast. 2-Formamido-5-phospo-ribosyl acetamide cyclo-ligase (EC 6.3.3.1), encoded by LOC117918906.
- H+, proton + 4-Amino-5-hydroxymethyl-2-methylpyrimidine diphosphate + 4-Methyl-5-(2-phosphooxyethyl)thiazole → Diphosphate, Pyrophosphate + Thiamin monophosphate in the chloroplast. 2-methyl-4-amino-5-hydroxymethylpyrimidine-diphosphate:4-methyl-5-(2-phosphoethyl)-thiazole 2-methyl-4-aminopyridine-5-methenyltransferase (EC 2.5.1.3), encoded by TH1 [At1g22940]. Imported from aragem model, gpr from Uniprot
- 4-Amino-5-hydroxymethyl-2-methylpyrimidine diphosphate + 2-(2-Carboxy-4-methylthiazol-5-yl)ethyl phosphate ⇌ CO2, carbon dioxide + Diphosphate, Pyrophosphate + H+, proton + Thiamin monophosphate in the chloroplast. 2-methyl-4-amino-5-hydroxymethylpyrimidine-diphosphate:2-(2-carboxy-4-methylthiazol-5-yl)ethyl phosphate 2-methyl-4-aminopyrimidine-5-methenyltransferase (EC 2.5.1.3), encoded by TH1 [At1g22940].
- Adenosine 5-triphosphate + H+, proton + 4-Amino-5-hydroxymethyl-2-methylpyrimidine → Adenosine 5-diphosphate + 4-Amino-2-methyl-5-(phosphooxymethyl)pyrimidine in the chloroplast. ATP:4-amino-5-hydroxymethyl-2-methylpyrimidine 5-phosphotransferase (EC 2.7.1.49), encoded by TH1 [At1g22940]. Imported from aragem model, gpr from Uniprot
- Adenosine 5-triphosphate + 4-Amino-2-methyl-5-(phosphooxymethyl)pyrimidine → Adenosine 5-diphosphate + 2 H+, proton + 4-Amino-5-hydroxymethyl-2-methylpyrimidine diphosphate in the chloroplast. ATP:4-amino-2-methyl-5-phosphomethylpyrimidine phosphotransferase (EC 2.7.4.7), encoded by A0A0B2SKQ5. Imported from aragem model, gpr from Uniprot
- S-Adenosylmethionine + 5-Aminoimidazole ribonucleotide ⇌ Formate + L-Methionine + H+, proton + 5'-Deoxyadenosine + 4-Amino-2-methyl-5-(phosphooxymethyl)pyrimidine + CO in the chloroplast. 5-amino-1-(5-phospho-D-ribosyl)imidazole formate-lyase (decarboxylating, 4-amino-2-methyl-5-phosphomethylpyrimidine-forming) (EC 4.1.99.17), encoded by THIC [At2g29630].
- Nicotinamide adenine dinucleotide + Glycine + H+, proton + [Protein]-L-cysteine → 3 H2O, water + ADP-5-ethyl-4-methylthiazole-2-carboxylate + Nicotinamide + [Protein]-dehydroalanine in the chloroplast. NAD+:glycine ADP-D-ribosyltransferase (dehydroalanine-producing) (EC 2.4.2.60), encoded by THI1 [At5g54770].
- H2O, water + Thiamin monophosphate → Orthophosphate + Thiamine in the chloroplast. thiamin monophosphate phosphohydrolase (EC 3.1.3.1, 3.1.3.100, 3.1.3.2), no gene assigned. Imported from aragem model, gpr from Uniprot
- Adenosine 5-triphosphate + Thiamine → Adenosine 5-monophosphate + ThPP, Thiamine pyrophosphate + H+, proton in the chloroplast. ATP:thiamine diphosphotransferase (EC 2.7.6.2), encoded by GRMZM2G031461_T01.CDS. Evidence and GPR from Uniprot or BRENDA
- H2O, water + ADP-5-ethyl-4-methylthiazole-2-carboxylate ⇌ Adenosine 5-monophosphate + 2 H+, proton + 2-(2-Carboxy-4-methylthiazol-5-yl)ethyl phosphate in the chloroplast. R10711, encoded by THI1 [At5g54770].
- H+, proton + Hydrosulfide + [Protein]-dehydroalanine → [Protein]-L-cysteine in the chloroplast. unknown reaction; added to make thiamine phostphate biosynthesis possible, no gene assigned.
- H2O, water + ThPP, Thiamine pyrophosphate ⇌ Orthophosphate + H+, proton + Thiamin monophosphate in the chloroplast. thiamin diphosphate phosphohydrolase (EC 3.6.1.15), encoded by unknown gene. Enzyme unknown. Rxn required for thiamine metabolism
- Adenosine 5-triphosphate + Thiamin monophosphate → Adenosine 5-diphosphate + ThPP, Thiamine pyrophosphate in the chloroplast. ATP:thiamin-phosphate phosphotransferase (EC 2.7.4.16), encoded by unknown gene. Evidence and GPR from Uniprot or BRENDA
- H2O, water + Thiamine → H+, proton + 4-Amino-5-hydroxymethyl-2-methylpyrimidine + 5-(2-Hydroxyethyl)-4-methylthiazole in the chloroplast. thiamin hydrolase (EC 3.5.99.2), encoded by unknown gene. Evidence and GPR from Uniprot or BRENDA
- Adenosine 5-triphosphate + 5-(2-Hydroxyethyl)-4-methylthiazole → Adenosine 5-diphosphate + H+, proton + 4-Methyl-5-(2-phosphooxyethyl)thiazole in the chloroplast. ATP:4-methyl-5-(2-hydroxyethyl)thiazole 2-phosphotransferase (EC 2.7.1.50), encoded by GRMZM2G018375_T01.CDS or GRMZM2G018375_T02.CDS. Evidence and GPR from Uniprot or BRENDA

Genes: LOC117916767, LOC117918906, TH1, A0A0B2SKQ5, THIC, THI1, GRMZM2G031461_T01.CDS, GRMZM2G018375_T01.CDS, GRMZM2G018375_T02.CDS